Integrated stress response (ISR) signaling pathway - Shewanella sp. MR-7
KEGG pathway shm04156
Organism: Shewanella sp. MR-7 (Prokaryotes > Bacteria > other Gammaproteobacteria > Shewanella)
The steps and any description are KEGG's general ones. This genome's genes are matched to them by orthology.
Only part of this genome's gene assignments is listed here.
Class: Cellular Processes > Cell growth and death

[Genes]
  Shewmr7_0995: chaperone protein DnaK [K04043]
  Shewmr7_0555: chaperonin GroEL [K04077; EC 5.6.1.7]
  Shewmr7_2323: heat shock protein Hsp90 [K04079]
